One subsystem of GCA_030284685.1 (dienerlab/2026_strain_course), a genome-scale metabolic model of an organism or community that the file does not name: 14 reactions and 6 genes.

1. ATP:alpha-D-glucose-1-phosphate adenylyltransferase, EC 2.7.7.27
   ATP + Glucose-1-phosphate ⇌ PPi + ADPglucose  (cytosol)
   Genes: JASUZV010000002_1_211

2. glycogen synthase (ADPGlc), EC 2.4.1.21
   ADPglucose + glycogen(n-1) → ADP + Glycogen  (cytosol)
   Genes: JASUZV010000002_1_213

3. 1,4-alpha-glucan branching enzyme, EC 2.4.1.18
   Amylose ⇌ Glycogen  (cytosol)
   Genes: JASUZV010000002_1_210

4. alpha-D-Glucose 1-phosphate 1,6-phosphomutase, EC 5.4.2.2
   Glucose-1-phosphate ⇌ D-glucose-6-phosphate  (cytosol)
   Genes: JASUZV010000001_1_78

5. D-glucose-6-phosphate aldose-ketose-isomerase, EC 5.3.1.9
   D-glucose-6-phosphate ⇌ D-fructose-6-phosphate  (cytosol)
   Genes: JASUZV010000011_1_42

6. beta-D-Glucose 6-phosphate ketol-isomerase, EC 5.3.1.9
   beta-D-Glucose 6-phosphate ⇌ D-fructose-6-phosphate  (cytosol)
   Genes: JASUZV010000011_1_42

7. alpha-D-Glucose 6-phosphate ketol-isomerase, EC 5.3.1.9
   D-glucose-6-phosphate ⇌ beta-D-Glucose 6-phosphate  (cytosol)
   Genes: JASUZV010000011_1_42

8. alpha-D-glucose 1,6-phosphomutase, EC 5.4.2.2
   Glucose-1-phosphate ⇌ beta-D-Glucose 6-phosphate  (cytosol)
   Genes: JASUZV010000001_1_78

9. D-Ribose 1,5-phosphomutase, EC 5.4.2.7
   Ribose 1-phosphate ⇌ ribose-5-phosphate  (cytosol)
   Genes: JASUZV010000001_1_78 or JASUZV010000003_1_48

10. alpha-D-Hexose 1-phosphate 1,6-phosphomutase, EC 5.4.2.2
   alpha-D-Hexose 1-phosphate ⇌ alpha-D-Hexose 6-phosphate  (cytosol)
   Genes: JASUZV010000001_1_78

11. 1,4-alpha-glucan branching enzyme (glycogen -> bglycogen), EC 2.4.1.18
   branching glycogen → Glycogen  (cytosol)
   Genes: JASUZV010000002_1_210

12. D-Ribose 1,5-phosphomutase, EC 5.4.2.7
   Ribose 1-phosphate ⇌ alpha-D-Ribose 5-phosphate  (cytosol)
   Genes: JASUZV010000001_1_78 or JASUZV010000003_1_48

13. alpha-D-Glucose 6-phosphate ketol-isomerase, EC 5.3.1.9
   6-O-phosphonato-alpha-D-glucopyranose ⇌ 6-O-phosphonato-beta-D-fructofuranose  (cytosol)
   Genes: JASUZV010000011_1_42

14. rxn90051_c0, EC 2.4.1.21
   H2O + 4 ATP + 4 Glucose-1-phosphate → 4 PPi + 4 ADP + glycogen(n-1)  (cytosol)
   Genes: JASUZV010000002_1_213

Subsystem: starch biosynthesis